Pathway: Vitamin B6 metabolism - Listeria monocytogenes SLCC7179 (serotype 3a)
KEGG pathway lmos00750
Organism: Listeria monocytogenes SLCC7179 (serotype 3a) (Prokaryotes > Bacteria > Bacilli > Listeria)
The steps and any description are KEGG's general ones. This genome's genes are matched to them by orthology.
Class: Metabolism > Metabolism of cofactors and vitamins

Reactions:
* 2-Oxo-3-hydroxy-4-phosphobutanoate <=> O-Phospho-4-hydroxy-L-threonine. O-Phospho-4-hydroxy-L-threonine + 2-Oxoglutarate <=> 2-Oxo-3-hydroxy-4-phosphobutanoate + L-Glutamate (R05085, EC 2.6.1.52). Catalysed by phosphoserine aminotransferase: serC (LMOSLCC7179_2795).
* D-Ribose 5-phosphate + D-Glyceraldehyde 3-phosphate + L-Glutamine => Pyridoxal phosphate. D-Ribose 5-phosphate + D-Glyceraldehyde 3-phosphate + L-Glutamine <=> Pyridoxal phosphate + L-Glutamate + 3 H2O + Orthophosphate (R10089, EC 4.3.3.6). Catalysed by pyridoxal 5'-phosphate synthase pdxS subunit: pdxS (LMOSLCC7179_2074); pyridoxal 5'-phosphate synthase pdxT subunit: LMOSLCC7179_2075.
* O-Phospho-4-hydroxy-L-threonine => 4-Hydroxy-L-threonine. O-Phospho-4-hydroxy-L-threonine + H2O <=> 4-Hydroxy-L-threonine + Orthophosphate (R05086, EC 4.2.3.1). Catalysed by threonine synthase: thrC (LMOSLCC7179_2458).
* Pyridoxal => Pyridoxal phosphate. ATP + Pyridoxal <=> ADP + Pyridoxal phosphate (R00174, EC 2.7.1.35). Catalysed by pyridoxine kinase: thiD-2 (LMOSLCC7179_0639).
* Pyridoxine => Pyridoxine phosphate. ATP + Pyridoxine <=> ADP + Pyridoxine phosphate (R01909, EC 2.7.1.35). Catalysed by pyridoxine kinase: thiD-2.
* Pyridoxamine => Pyridoxamine phosphate. ATP + Pyridoxamine <=> ADP + Pyridoxamine phosphate (R02493, EC 2.7.1.35). Catalysed by pyridoxine kinase: thiD-2.

Modules complete in this genome:
* Pyridoxal phosphate biosynthesis, R5P + glyceraldehyde-3P + glutamine => pyridoxal-P (M00916)
